Pathway: Cysteine and methionine metabolism - Wolbachia endosymbiont strain TRS of Brugia malayi
KEGG pathway wbm00270
Organism: Wolbachia endosymbiont strain TRS of Brugia malayi (Prokaryotes > Bacteria > Alphaproteobacteria > Wolbachia)
Derived from the reference map by orthology, which does not show that the pathway is active here.
Class: Metabolism > Amino acid metabolism

[Reactions]
L-Methionine => S-Adenosyl-L-methionine. Orthophosphate + Diphosphate + S-Adenosyl-L-methionine <=> ATP + L-Methionine + H2O (R00177, EC 2.5.1.6). Catalysed by S-adenosylmethionine synthetase: Wbm0699.
L-Aspartate => 4-Phospho-L-aspartate. ATP + L-Aspartate <=> ADP + 4-Phospho-L-aspartate (R00480, EC 2.7.2.4). Catalysed by aspartate kinase: Wbm0441.
4-Phospho-L-aspartate => L-Aspartate 4-semialdehyde. L-Aspartate 4-semialdehyde + Orthophosphate + NADP+ <=> 4-Phospho-L-aspartate + NADPH + H+ (R02291, EC 1.2.1.11). Catalysed by aspartate-semialdehyde dehydrogenase: Wbm0042.
L-Cystathionine => L-Homocysteine. L-Cystathionine + H2O <=> L-Homocysteine + Ammonia + Pyruvate (R01286, EC 4.4.1.13). Catalysed by cysteine-S-conjugate beta-lyase: Wbm0493.
(S)-2-Aminobutanoate => gamma-L-Glutamyl-L-2-aminobutyrate. ATP + L-Glutamate + (S)-2-Aminobutanoate <=> ADP + Orthophosphate + gamma-L-Glutamyl-L-2-aminobutyrate (R10993, EC 6.3.2.2). Catalysed by glutamate---cysteine ligase: Wbm0721.
L-Cysteine <=> Pyruvate. L-Cysteine + H2O <=> Hydrogen sulfide + Pyruvate + Ammonia (R00782, EC 4.4.1.13). Catalysed by cysteine-S-conjugate beta-lyase: Wbm0493.
3-Sulfino-L-alanine => 3-Sulfinylpyruvate. 3-Sulfino-L-alanine + 2-Oxoglutarate <=> 3-Sulfinylpyruvate + L-Glutamate (R02619, EC 2.6.1.1). Catalysed by aspartate aminotransferase: Wbm0002.
L-Cysteine <=> Mercaptopyruvate. L-Cysteine + 2-Oxoglutarate <=> Mercaptopyruvate + Glutamate (R00896, EC 2.6.1.1). Catalysed by aspartate aminotransferase: Wbm0002.
L-Cysteate <=> 3-Sulfopyruvate. L-Cysteate + 2-Oxoglutarate <=> 3-Sulfopyruvate + L-Glutamate (R02433, EC 2.6.1.1). Catalysed by aspartate aminotransferase: Wbm0002.
L-Cystine => Thiocysteine. L-Cystine + H2O <=> Pyruvate + Ammonia + Thiocysteine (R02408, EC 4.4.1.13). Catalysed by cysteine-S-conjugate beta-lyase: Wbm0493.
(2R)-3-Sulfolactate <=> 3-Sulfopyruvate. (2R)-3-Sulfolactate + NAD+ <=> 3-Sulfopyruvate + NADH + H+ (R07136, EC 1.1.1.37). Catalysed by malate dehydrogenase: Wbm0244.
